342617.7 (emmamglass/PATHGENN): Nitrotoluene degradation
Organism: Streptococcus agalactiae CJB111
3 reactions and 2 genes.
The model file names no subsystems; reactions are grouped by the subsystem or pathway that their identifiers have in BiGG, VMH, KEGG or MetaCyc, so a group may be only a fragment of its pathway.
Gene identifiers with a prefix, such as grs:C7S20_18170, appear to be sequence matches in KEGG and can belong to other species.

reaction | equation | compartment | EC | gene rule | PMID
rxn07804 | Trinitrotoluene + 2 NADPH + 2 H+ ⇌ 4-Hydroxylamino-2,6-dinitrotoluene + H2O + 2 NADP | cytosol | 1.-.-.- | grs:C7S20_18170 or caph:CGC49_06600 | -
rxn07807 | 2 NADH + 2 H+ + Trinitrotoluene ⇌ H2O + 2 NAD + 4-Hydroxylamino-2,6-dinitrotoluene | cytosol | 1.-.-.- | grs:C7S20_18170 or caph:CGC49_06600 | -
rxn07832 | 2 NADH + 2 H+ + Trinitrotoluene ⇌ 2-Hydroxylamino-4,6-dinitrotoluene + H2O + 2 NAD | cytosol | 1.-.-.- | grs:C7S20_18170 or caph:CGC49_06600 | -